Path2Models BMID000000141980: Porphyrin and chlorophyll metabolism
Organism: Prevotella ruminicola (strain ATCC 19189 / JCM 8958 / 23)
41 reactions and 35 genes.
The model assigns no subsystems; reactions are grouped by the KEGG pathway of their KEGG reaction, so a group may be only a fragment of its pathway. Arrows are two-way because the pipeline did not curate directions.

1. Bilirubin beta-diglucuronide glucuronosohydrolase (MNXR59751_i), EC 1.-.-.-, 3.2.1.31
   bis(beta-glucosyluronate)bilirubin + 2 H2O + 3 AH2 <=> 2 D-glucopyranuronate + 3 an oxidized electron acceptor + D-Urobilinogen  (intracellular)
   Genes: PRU_RS11915 [PRU_2313]

2. Uroporphyrinogen-III carboxy-lyase (MNXR5288_i), EC 4.1.1.37
   4 H(+) + uroporphyrinogen III(8-) <=> 4 CO(2) + coproporphyrinogen III(4-)  (intracellular)
   Genes: hemE [PRU_2550] or MetaCyc_GHX6_2475_MONOMER

3. coproporphyrinogen-III:S-adenosyl-L-methionine oxidoreductase(decarboxylating) (MNXR1273_i), EC 1.3.99.22
   2 CO(2) + 2 5'-deoxyadenosine + protoporphyrinogen(2-) + 2 L-methionine zwitterion <=> 2 S-adenosyl-L-methionine + coproporphyrinogen III(4-)  (intracellular)
   Genes: hemW [PRU_0612] or hemN [PRU_2784] or MetaCyc_GHX6_593_MONOMER or MetaCyc_GHX6_2706_MONOMER

4. R05809 (MNXR30917_i), EC 2.1.1.131
   S-adenosyl-L-homocysteine + cobalt-precorrin 4 <=> S-adenosyl-L-methionine + cobalt-precorrin 3  (intracellular)
   Genes: cobJ [PRU_1082]

5. S-adenosyl-L-methionine:precorrin-3B C17-methyltransferase (MNXR4114_i), EC 2.1.1.131
   2 H(+) + precorrin-4(8-) + S-adenosyl-L-homocysteine <=> precorrin-3B(7-) + S-adenosyl-L-methionine  (intracellular)
   Genes: cobJ [PRU_1082]

6. S-Adenosyl-L-methionine:1-precorrin-6Y C5,15-methyltransferase (C-12-decarboxylating) (MNXR32100_i), EC 2.1.1.132
   2 H(+) + CO(2) + precorrin-8X(7-) + 2 S-adenosyl-L-homocysteine <=> 2 S-adenosyl-L-methionine + precorrin-6B  (intracellular)
   Genes: PRU_RS05660 [PRU_1087] or MetaCyc_GHX6_1049_MONOMER

7. S-adenosyl-L-methionine:cobalt-precorrin-5B (C1)-methyltransferase (MNXR60511_i), EC 2.1.1.195
   2 H(+) + S-adenosyl-L-homocysteine + cobalt-precorrin-6A <=> S-adenosyl-L-methionine + Cobalt-precorrin 5B  (intracellular)
   Genes: cbiD [PRU_1089]

8. S-adenosyl-L-methionine:precorrin-4 C11 methyltransferase (MNXR4113_i), EC 2.1.1.133
   H(+) + precorrin-5(8-) + S-adenosyl-L-homocysteine <=> precorrin-4(8-) + S-adenosyl-L-methionine  (intracellular)
   Genes: MetaCyc_GHX6_1050_MONOMER

9. S-adenosyl-L-methionine:magnesium-protoporphyrin-IX O-methyltransferase (MNXR51131_i), EC 2.1.1.11
   S-adenosyl-L-homocysteine + magnesium-protoporphyrin IX 13-monomethyl ester <=> S-adenosyl-L-methionine + Mg-protoporphyrin  (intracellular)

10. Magnesium-protoporphyrin IX chelatase (MNXR55730_i), EC 6.6.1.1
   H2O + ATP + Mg(2+) + Protoporphyrin <=> 3 H(+) + ADP + phosphate + Mg-protoporphyrin  (intracellular)

11. Coproporphyrinogen:oxygen oxidoreductase(decarboxylating) (MNXR1272_i), EC 1.3.3.3
   2 H(+) + dioxygen + coproporphyrinogen III(4-) <=> 2 CO(2) + 2 H2O + protoporphyrinogen(2-)  (intracellular)
   Genes: hemW [PRU_0612] or hemN [PRU_2784]

12. Uroporphyrinogen I carboxy-lyase (MNXR5289_i), EC 4.1.1.37
   4 H(+) + uroporphyrinogen I <=> 4 CO(2) + coproporphyrinogen I  (intracellular)
   Genes: hemE [PRU_2550] or MetaCyc_GHX6_2475_MONOMER

13. L-threonine-O-3-phosphate carboxy-lyase (MNXR5061_i), EC 4.1.1.81
   H(+) + O-phosphonato-L-threonine(2-) <=> CO(2) + (R)-1-ammoniopropan-2-yl phosphate(1-)  (intracellular)
   Genes: PRU_RS12900 [PRU_2511]

14. adenosylcobyric acid:(R)-1-aminopropan-2-yl phosphate ligase (MNXR469_i), EC 6.3.1.10
   H(+) + ADP + adenosylcobinamide phosphate(1-) + phosphate <=> (R)-1-ammoniopropan-2-yl phosphate(1-) + ATP + adenosylcobyrate  (intracellular)
   Genes: cbiB [PRU_1080] or MetaCyc_GHX6_1042_MONOMER

15. R05225 (MNXR36170_i), EC 6.3.5.10
   4 H(+) + 4 ADP + adenosylcobyrate + 4 L-glutamate + 4 phosphate <=> adenosylcob(III)yrinate a,c-diamide + 4 H2O + 4 ATP + 4 L-glutamine zwitterion  (intracellular)
   Genes: PRU_RS05630 [PRU_1081] or MetaCyc_GHX6_1043_MONOMER

16. R05224 (MNXR36169_i), EC 6.3.5.9
   2 H2O + 2 ATP + 2 L-glutamine zwitterion + hydrogenobyrinate <=> 2 H(+) + 2 ADP + 2 L-glutamate + 2 phosphate + hydrogenobyrinate a,c-diamide  (intracellular)
   Genes: PRU_RS05655 [PRU_1086] or MetaCyc_GHX6_1048_MONOMER

17. L-glutamate:tRNA(Glu) ligase (AMP-forming) (MNXR48752_i), EC 6.1.1.17, 6.1.1.24
   ATP + L-glutamate + tRNA(Glu) <=> diphosphate(3-) + AMP + L-glutamyl-tRNA(Glu)  (intracellular)
   Genes: gltX [PRU_2167] or MetaCyc_GHX6_2097_MONOMER

18. R05222 (MNXR356_i), EC 2.7.7.62
   H(+) + GTP + adenosylcobinamide phosphate(1-) <=> diphosphate(3-) + adenosylcobinamide-GDP  (intracellular)
   Genes: cobU [PRU_1093] or MetaCyc_GHX6_1055_MONOMER

19. R05223 (MNXR496_i), EC 2.7.8.26
   H(+) + GMP(3-) + adenosylcobalamin <=> adenosylcobinamide-GDP + alpha-ribazole  (intracellular)
   Genes: cobS [PRU_1092] or MetaCyc_GHX6_1054_MONOMER

20. R04594 (MNXR4671_i), EC 3.1.3.73
   alpha-ribazole + phosphate <=> alpha-ribazole 5'-phosphate(2-) + H2O  (intracellular)

21. Nicotinate-nucleotide:dimethylbenzimidazole phospho-D-ribosyltransferase (MNXR3837_i), EC 2.4.2.21
   H(+) + alpha-ribazole 5'-phosphate(2-) + nicotinate <=> 5,6-dimethylbenzimidazole + nicotinate beta-D-ribonucleotide  (intracellular)
   Genes: cobT [PRU_1094] or MetaCyc_GHX6_1056_MONOMER

22. cobyrinate:L-glutamine amido-ligase (ADP-forming) (MNXR36227_i), EC 6.3.5.11
   2 H(+) + 2 ADP + 2 L-glutamate + 2 phosphate + cob(II)yrinic acid a,c diamide(4-) <=> cob(II)yrinate(6-) + 2 H2O + 2 ATP + 2 L-glutamine zwitterion  (intracellular)
   Genes: PRU_RS05655 [PRU_1086]

23. hydrogenobyrinic-acid-a,c-diamide:cobalt cobalt-ligase (ADP-forming) (MNXR55153_i), EC 6.6.1.2
   H2O + ATP + Co(2+) + hydrogenobyrinate a,c-diamide <=> 3 H(+) + ADP + phosphate + cob(II)yrinic acid a,c diamide(4-)  (intracellular)
   Genes: MetaCyc_GHX6_1046_MONOMER

24. adenosylcobyric acid:(R)-1-aminopropan-2-ol ligase (ADP-forming) (MNXR468_i), EC 6.3.1.10
   H(+) + adenosylcobinamide + ADP + phosphate <=> (2R)-2-hydroxypropylammonium + ATP + adenosylcobyrate  (intracellular)
   Genes: cbiB [PRU_1080]

25. adenosylcobinamide amidohydrolase (MNXR494_i), EC 3.5.1.90
   H2O + adenosylcobinamide <=> (2R)-2-hydroxypropylammonium + adenosylcobyrate  (intracellular)
   Genes: cbiB [PRU_1080]

26. protoporphyrinogen-IX:oxygen oxidoreductase (MNXR56673_i), EC 1.3.3.4
   3 hydrogen peroxide + Protoporphyrin <=> protoporphyrinogen(2-) + 3 dioxygen  (intracellular)
   Genes: hemG [PRU_2785] or MetaCyc_GHX6_2707_MONOMER

27. magnesium-protoporphyrin-IX 13-monomethyl ester,NADPH:oxygen oxidoreductase (hydroxylating) (MNXR51738_i), EC 1.14.13.81
   H2O + NADP(+) + 131-hydroxy-magnesium-protoporphyrin IX 13-monomethyl ester <=> H(+) + dioxygen + NADPH + magnesium-protoporphyrin IX 13-monomethyl ester  (intracellular)

28. magnesium-protoporphyrin-IX 13-monomethyl ester,NADPH:oxygen oxidoreductase (hydroxylating) (MNXR37660_i), EC 1.14.13.81
   2 H2O + NADP(+) + 131-oxo-magnesium-protoporphyrin IX 13-monomethyl ester <=> H(+) + dioxygen + NADPH + 131-hydroxy-magnesium-protoporphyrin IX 13-monomethyl ester  (intracellular)

29. magnesium-protoporphyrin-IX 13-monomethyl ester,NADPH:oxygen oxidoreductase (hydroxylating) (MNXR37661_i), EC 1.14.13.81
   2 H2O + NADP(+) + divinyl protochlorophyllide a <=> H(+) + dioxygen + NADPH + 131-oxo-magnesium-protoporphyrin IX 13-monomethyl ester  (intracellular)

30. protoporphyrinogen IX:menaquinone oxidoreductase (MNXR61165_i), EC 1.3.5.3
   Protoporphyrin + 3 Menaquinol <=> protoporphyrinogen(2-) + 3 Menaquinone  (intracellular)
   Genes: hemG [PRU_2785]

31. Hydroxymethylbilane hydro-lyase(cyclizing) (MNXR5287_i), EC 4.2.1.75
   H2O + uroporphyrinogen III(8-) <=> preuroporphyrinogen(8-)  (intracellular)
   Genes: PRU_RS11835 [PRU_2296] or PRU_RS13110 [PRU_2553]

32. sirohydrochlorin cobalt-lyase (MNXR59917_i), EC 4.99.1.3
   H(+) + cobalt-sirohydrochlorin <=> Co(2+) + sirohydrochlorin  (intracellular)
   Genes: PRU_RS05645 [PRU_1084]

33. Precorrin 8X 11,12-methylmutase (MNXR32101_i), EC 5.4.1.2
   H(+) + precorrin-8X(7-) <=> hydrogenobyrinate  (intracellular)
   Genes: MetaCyc_GHX6_1044_MONOMER

34. protoheme ferro-lyase (protoporphyrin-forming) (MNXR55401_i), EC 4.99.1.1
   2 H(+) + heme b <=> Fe(2+) + Protoporphyrin  (intracellular)

35. ATP:cob(I)alamin Co-beta-adenosyltransferase (MNXR39725_i), EC 2.5.1.17
   H(+) + ATP + cob(I)alamin <=> triphosphate(4-) + adenosylcobalamin  (intracellular)
   Genes: MetaCyc_GHX6_2120_MONOMER

36. ATP:cobinamide Cobeta-adenosyltransferase (MNXR1053_i), EC 2.5.1.17
   H(+) + cob(I)inamide + ATP <=> triphosphate(4-) + adenosylcobinamide  (intracellular)
   Genes: MetaCyc_GHX6_2120_MONOMER

37. R05221 (MNXR495_i), EC 2.7.1.156
   H(+) + ADP + adenosylcobinamide phosphate(1-) <=> ATP + adenosylcobinamide  (intracellular)
   Genes: cobU [PRU_1093] or MetaCyc_GHX6_1055_MONOMER

38. R06558 (MNXR60183_i), EC 2.7.1.156
   H(+) + GTP + adenosylcobinamide <=> H(+) + GDP(2-) + adenosylcobinamide phosphate(1-)  (intracellular)
   Genes: cobU [PRU_1093]

39. chlorophyllide-a:NADP+ oxidoreductase (MNXR38021_i), EC 1.3.1.33, 1.3.1.75
   H(+) + NADPH + divinyl protochlorophyllide a <=> NADP(+) + monovinyl protochlorophyllide a  (intracellular)

40. ATP-dependent ferredoxin:protochlorophyllide-a 7,8-oxidoreductase (MNXR60060_i), EC 1.3.7.7
   reduced ferredoxin + 2 ATP + chlorophyllide a <=> oxidized ferredoxin + 2 ADP + 2 phosphate + monovinyl protochlorophyllide a  (intracellular)

41. Chlorophyllide-a:NADP+ 7,8-oxidoreductase (MNXR38018_i), EC 1.3.1.33
   H(+) + NADPH + monovinyl protochlorophyllide a <=> NADP(+) + chlorophyllide a  (intracellular)

Genes: hemW, hemN, MetaCyc_GHX6_593_MONOMER, MetaCyc_GHX6_2706_MONOMER, PRU_RS11915, hemG, MetaCyc_GHX6_2707_MONOMER, hemE, MetaCyc_GHX6_2475_MONOMER, PRU_RS11835, PRU_RS13110, gltX, MetaCyc_GHX6_2097_MONOMER, PRU_RS05645, cobJ, PRU_RS05655, MetaCyc_GHX6_1048_MONOMER, PRU_RS05630, MetaCyc_GHX6_1043_MONOMER, cobU, MetaCyc_GHX6_1055_MONOMER, PRU_RS12900, cobS, MetaCyc_GHX6_1054_MONOMER, cobT, MetaCyc_GHX6_1056_MONOMER, cbiB, MetaCyc_GHX6_1042_MONOMER, PRU_RS05660, MetaCyc_GHX6_1049_MONOMER, cbiD, MetaCyc_GHX6_1046_MONOMER, MetaCyc_GHX6_1044_MONOMER, MetaCyc_GHX6_2120_MONOMER, MetaCyc_GHX6_1050_MONOMER